Enterobacter-Hormaechei (paromita98/RECONSTRUCTION-OF-GENOME-SCALE-METABOLIC-MODEL), a genome-scale metabolic model of Enterobacter hormaechei: subsystems with one or two reactions (part 2 of 5)

PWY-6559-2
1. ATP:L-aspartate 4-phosphotransferase, EC 2.7.2.4
   ATP + L-Aspartate <=> ADP + 4-Phospho-L-aspartate  (cytosol)
   Genes: NZ_CP035385_1_4709570_4707201 or NZ_CP035385_1_640589_643048
2. L-Aspartate-4-semialdehyde:NADP+ oxidoreductase (phosphorylating), EC 1.2.1.11
   Phosphate + NADP + L-Aspartate4-semialdehyde <=> H+ + NADPH + 4-Phospho-L-aspartate  (cytosol)
   Genes: NZ_CP035385_1_4462250_4461153

L-asparagine biosynthesis I
1. L-Aspartate:ammonia ligase (AMP-forming), EC 6.3.1.1
   NH3 + ATP + L-Aspartate => PPi + 2 H+ + AMP + L-Asparagine  (cytosol)
   Genes: NZ_CP035385_1_4819694_4818705
2. L-aspartate:L-glutamine amido-ligase (AMP-forming), EC 6.3.5.4
   H2O + ATP + L-Glutamine + L-Aspartate => PPi + 2 H+ + L-Glutamate + AMP + L-Asparagine  (cytosol)

L-asparagine biosynthesis II
1. L-Aspartate:ammonia ligase (AMP-forming), EC 6.3.1.1
   NH3 + ATP + L-Aspartate => PPi + 2 H+ + AMP + L-Asparagine  (cytosol)
   Genes: NZ_CP035385_1_4819694_4818705

L-asparagine degradation I
1. L-Asparagine amidohydrolase, EC 3.5.1.38, 3.5.1.1
   H2O + L-Asparagine => NH3 + L-Aspartate  (cytosol)
   Genes: NZ_CP035385_1_1899223_1898210

PWY-8402
1. L-Asparagine amidohydrolase, EC 3.5.1.38, 3.5.1.1
   H2O + L-Asparagine => NH3 + L-Aspartate  (cytosol)
   Genes: NZ_CP035385_1_1899223_1898210

L-glutamate degradation IX (via 4-aminobutanoate)
1. L-aspartate 1-carboxy-lyase (beta-alanine-forming), EC 4.1.1.11
   H+ + L-Aspartate => CO2 + beta-Alanine  (cytosol)
2. 3-Sulfo-L-alanine carboxy-lyase (taurine-forming), EC 4.1.1.29
   H+ + L-Cysteate => CO2 + Taurine  (cytosol)
   Genes: NZ_CP035385_1_130256_129054

beta-alanine biosynthesis III
1. L-aspartate 1-carboxy-lyase (beta-alanine-forming), EC 4.1.1.11
   H+ + L-Aspartate => CO2 + beta-Alanine  (cytosol)

PWY-8419
1. L-Aspartate ammonia-lyase, EC 4.3.1.1
   L-Aspartate => NH3 + Fumarate  (cytosol)
   Genes: NZ_CP035385_1_2108826_2110217 or NZ_CP035385_1_397660_396227

S-(6-hydroxy-4-methylhexan-4-yl)-L-cysteinylglycine biosynthesis
1. glutathione gamma-glutamylaminopeptidase, EC 3.4.19.13
   H2O + GSH => L-Glutamate + Cys-Gly  (cytosol)
   Genes: NZ_CP035385_1_4470616_4468919

glutathione biosynthesis
1. L-Glutamate:L-cysteine gamma-ligase (ADP-forming), EC 6.3.2.2
   ATP + L-Glutamate + L-Cysteine => Phosphate + H+ + ADP + gamma-Glutamylcysteine  (cytosol)
   Genes: NZ_CP035385_1_1164872_1163754 or NZ_CP035385_1_3635749_3634208
2. gamma-L-Glutamyl-L-cysteine:glycine ligase (ADP-forming), EC 6.3.2.3
   ATP + Glycine + gamma-Glutamylcysteine => Phosphate + H+ + ADP + GSH  (cytosol)
   Genes: NZ_CP035385_1_3889620_3890564

ophthalmate biosynthesis
1. L-Glutamate:L-cysteine gamma-ligase (ADP-forming), EC 6.3.2.2
   ATP + L-Glutamate + L-Cysteine => Phosphate + H+ + ADP + gamma-Glutamylcysteine  (cytosol)
   Genes: NZ_CP035385_1_1164872_1163754 or NZ_CP035385_1_3635749_3634208
2. gamma-L-Glutamyl-L-cysteine:glycine ligase (ADP-forming), EC 6.3.2.3
   ATP + Glycine + gamma-Glutamylcysteine => Phosphate + H+ + ADP + GSH  (cytosol)
   Genes: NZ_CP035385_1_3889620_3890564

arginomycin biosynthesis
1. Cytidine-5'-monophosphate phosphoribohydrolase, EC 3.2.2.10
   H2O + CMP <=> ribose-5-phosphate + Cytosine  (cytosol)
   Genes: NZ_CP035385_1_3734255_3735610
2. Cytidine-5'-monophosphate phosphoribohydrolase, EC 3.2.2.10
   H2O + CMP <=> Cytosine + alpha-D-Ribose 5-phosphate  (cytosol)
   Genes: NZ_CP035385_1_3734255_3735610

blasticidin S biosynthesis
1. Cytidine-5'-monophosphate phosphoribohydrolase, EC 3.2.2.10
   H2O + CMP <=> ribose-5-phosphate + Cytosine  (cytosol)
   Genes: NZ_CP035385_1_3734255_3735610
2. Cytidine-5'-monophosphate phosphoribohydrolase, EC 3.2.2.10
   H2O + CMP <=> Cytosine + alpha-D-Ribose 5-phosphate  (cytosol)
   Genes: NZ_CP035385_1_3734255_3735610

oxalate degradation VI
1. oxalyl-CoA carboxy-lyase (formyl-CoA-forming), EC 4.1.1.8
   H+ + Oxalyl-CoA => CO2 + Formyl-CoA  (cytosol)
2. Formyl-CoA hydrolase, EC 3.1.2.10
   H2O + Formyl-CoA => 2 H+ + CoA + Formate  (cytosol)

dissimilatory sulfate reduction I (to hydrogen sufide))
1. ATP:sulfate adenylyltransferase, EC 2.7.7.4
   ATP + Sulfate <=> PPi + APS  (cytosol)
   Genes: NZ_CP035385_1_3696504_3695083 and NZ_CP035385_1_3697422_3696517
2. ATP:selenate adenylyltransferase, EC 2.7.7.4
   ATP + Selenate => PPi + H+ + Adenylylselenate  (cytosol)
   Genes: NZ_CP035385_1_3696504_3695083 and NZ_CP035385_1_3697422_3696517

sulfite oxidation III
1. ATP:sulfate adenylyltransferase, EC 2.7.7.4
   ATP + Sulfate <=> PPi + APS  (cytosol)
   Genes: NZ_CP035385_1_3696504_3695083 and NZ_CP035385_1_3697422_3696517
2. ATP:selenate adenylyltransferase, EC 2.7.7.4
   ATP + Selenate => PPi + H+ + Adenylylselenate  (cytosol)
   Genes: NZ_CP035385_1_3696504_3695083 and NZ_CP035385_1_3697422_3696517

roseoflavin biosynthesis
1. ATP:riboflavin 5'-phosphotransferase, EC 2.7.1.26
   Riboflavin + ATP => H+ + ADP + FMN  (cytosol)

L-arginine degradation VII (arginase 3 pathway)
1. L-Arginine amidinohydrolase, EC 3.5.3.1
   H2O + L-Arginine => Urea + Ornithine  (cytosol)

canavanine degradation
1. L-Arginine amidinohydrolase, EC 3.5.3.1
   H2O + L-Arginine => Urea + Ornithine  (cytosol)

putrescine biosynthesis III
1. L-Arginine amidinohydrolase, EC 3.5.3.1
   H2O + L-Arginine => Urea + Ornithine  (cytosol)
2. L-ornithine carboxy-lyase (putrescine-forming), EC 4.1.1.17
   H+ + Ornithine => CO2 + Putrescine  (cytosol)
   Genes: NZ_CP035385_1_3914783_3912651

PWY4
1. L-Arginine iminohydrolase, EC 3.5.3.6
   H2O + L-Arginine => NH3 + Citrulline  (cytosol)
   Genes: NZ_CP035385_1_522078_520888

L-arginine degradation IV (arginine decarboxylase/agmatine deiminase pathway)
1. L-arginine carboxy-lyase (agmatine-forming), EC 4.1.1.19
   H+ + L-Arginine => CO2 + Agmatine  (cytosol)
   Genes: NZ_CP035385_1_1303234_1301264 or NZ_CP035385_1_3883599_3881710 or NZ_CP035385_1_3914783_3912651 or NZ_CP035385_1_835742_837817

arginine dependent acid resistance
1. L-arginine carboxy-lyase (agmatine-forming), EC 4.1.1.19
   H+ + L-Arginine => CO2 + Agmatine  (cytosol)
   Genes: NZ_CP035385_1_1303234_1301264 or NZ_CP035385_1_3883599_3881710 or NZ_CP035385_1_3914783_3912651 or NZ_CP035385_1_835742_837817

L-arginine degradation III (arginine decarboxylase/agmatinase pathway)
1. L-arginine carboxy-lyase (agmatine-forming), EC 4.1.1.19
   H+ + L-Arginine => CO2 + Agmatine  (cytosol)
   Genes: NZ_CP035385_1_1303234_1301264 or NZ_CP035385_1_3883599_3881710 or NZ_CP035385_1_3914783_3912651 or NZ_CP035385_1_835742_837817
2. Agmatine amidinohydrolase, EC 3.5.3.11
   H2O + Agmatine => Urea + Putrescine  (cytosol)
   Genes: NZ_CP035385_1_3881491_3880580

putrescine biosynthesis I
1. L-arginine carboxy-lyase (agmatine-forming), EC 4.1.1.19
   H+ + L-Arginine => CO2 + Agmatine  (cytosol)
   Genes: NZ_CP035385_1_1303234_1301264 or NZ_CP035385_1_3883599_3881710 or NZ_CP035385_1_3914783_3912651 or NZ_CP035385_1_835742_837817
2. Agmatine amidinohydrolase, EC 3.5.3.11
   H2O + Agmatine => Urea + Putrescine  (cytosol)
   Genes: NZ_CP035385_1_3881491_3880580

putrescine biosynthesis II
1. L-arginine carboxy-lyase (agmatine-forming), EC 4.1.1.19
   H+ + L-Arginine => CO2 + Agmatine  (cytosol)
   Genes: NZ_CP035385_1_1303234_1301264 or NZ_CP035385_1_3883599_3881710 or NZ_CP035385_1_3914783_3912651 or NZ_CP035385_1_835742_837817

D-cycloserine biosynthesis
1. acetyl-CoA:L-serine O-acetyltransferase, EC 2.3.1.30
   Acetyl-CoA + L-Serine => CoA + O-Acetyl-L-serine  (cytosol)
   Genes: NZ_CP035385_1_158904_159722

N-3-oxalyl-L-2,3-diaminopropanoate biosynthesis
1. acetyl-CoA:L-serine O-acetyltransferase, EC 2.3.1.30
   Acetyl-CoA + L-Serine => CoA + O-Acetyl-L-serine  (cytosol)
   Genes: NZ_CP035385_1_158904_159722
2. Oxalyl-CoA:L-2,3-diaminopropanoate N3-oxalyltransferase, EC 2.3.1.58
   Oxalyl-CoA + L-2,3-Diaminopropionate => H+ + CoA + N3-Oxalyl-L-2,3-diaminopropanoate  (cytosol)
   Genes: NZ_CP035385_1_3371141_3372091

vancomycin resistance II
1. serine racemase, EC 5.1.1.10, 5.1.1.18
   L-Serine <=> D-Serine  (cytosol)
2. D-Ala-D-Ala dipeptidase, EC 3.4.13.22
   H2O + Ala-Ala => 2 D-Alanine  (cytosol)
   Genes: NZ_CP035385_1_2409721_2410272

PWY-8140
1. serine racemase, EC 5.1.1.10, 5.1.1.18
   L-Serine <=> D-Serine  (cytosol)

betanidin degradation
1. methanol:hydrogen-peroxide oxidoreductase, EC 1.11.1.6, 1.11.1.21
   H2O2 + Methanol => 2 H2O + Formaldehyde  (cytosol)
   Genes: NZ_CP035385_1_1932781_1930724
2. L-phenylalanine:oxygen oxidoreductase (decarboxylating), EC 1.11.1.7
   O2 + L-Phenylalanine => H2O + CO2 + 2-Phenylacetamide  (cytosol)

matairesinol biosynthesis
1. methanol:hydrogen-peroxide oxidoreductase, EC 1.11.1.6, 1.11.1.21
   H2O2 + Methanol => 2 H2O + Formaldehyde  (cytosol)
   Genes: NZ_CP035385_1_1932781_1930724
2. L-phenylalanine:oxygen oxidoreductase (decarboxylating), EC 1.11.1.7
   O2 + L-Phenylalanine => H2O + CO2 + 2-Phenylacetamide  (cytosol)

sesamin biosynthesis
1. methanol:hydrogen-peroxide oxidoreductase, EC 1.11.1.6, 1.11.1.21
   H2O2 + Methanol => 2 H2O + Formaldehyde  (cytosol)
   Genes: NZ_CP035385_1_1932781_1930724
2. L-phenylalanine:oxygen oxidoreductase (decarboxylating), EC 1.11.1.7
   O2 + L-Phenylalanine => H2O + CO2 + 2-Phenylacetamide  (cytosol)

justicidin B biosynthesis
1. methanol:hydrogen-peroxide oxidoreductase, EC 1.11.1.6, 1.11.1.21
   H2O2 + Methanol => 2 H2O + Formaldehyde  (cytosol)
   Genes: NZ_CP035385_1_1932781_1930724
2. L-phenylalanine:oxygen oxidoreductase (decarboxylating), EC 1.11.1.7
   O2 + L-Phenylalanine => H2O + CO2 + 2-Phenylacetamide  (cytosol)

baicalein degradation (hydrogen peroxide detoxification)
1. methanol:hydrogen-peroxide oxidoreductase, EC 1.11.1.6, 1.11.1.21
   H2O2 + Methanol => 2 H2O + Formaldehyde  (cytosol)
   Genes: NZ_CP035385_1_1932781_1930724
2. L-phenylalanine:oxygen oxidoreductase (decarboxylating), EC 1.11.1.7
   O2 + L-Phenylalanine => H2O + CO2 + 2-Phenylacetamide  (cytosol)

xanthommatin biosynthesis
1. methanol:hydrogen-peroxide oxidoreductase, EC 1.11.1.6, 1.11.1.21
   H2O2 + Methanol => 2 H2O + Formaldehyde  (cytosol)
   Genes: NZ_CP035385_1_1932781_1930724
2. L-phenylalanine:oxygen oxidoreductase (decarboxylating), EC 1.11.1.7
   O2 + L-Phenylalanine => H2O + CO2 + 2-Phenylacetamide  (cytosol)

formaldehyde oxidation IV (thiol-independent)
1. Formaldehyde:NAD+ oxidoreductase, EC 1.2.1.46
   H2O + NAD + Formaldehyde => 2 H+ + NADH + Formate  (cytosol)

creatinine degradation I
1. Sarcosine:oxygen oxidoreductase (demethylating), EC 1.5.3.1
   H2O + O2 + Sarcosine => H2O2 + Glycine + Formaldehyde  (cytosol)
   Genes: NZ_CP035385_1_1680419_1679319

creatinine degradation II
1. Sarcosine:oxygen oxidoreductase (demethylating), EC 1.5.3.1
   H2O + O2 + Sarcosine => H2O2 + Glycine + Formaldehyde  (cytosol)
   Genes: NZ_CP035385_1_1680419_1679319
2. Creatinine iminohydrolase, EC 3.5.4.21
   H2O + H+ + Creatinine => NH3 + N-Methylhydantoin  (cytosol)
   Genes: NZ_CP035385_1_4281626_4282903

thiamine salvage I
1. ATP:thiamine phosphotransferase, EC 2.7.1.89
   ATP + Thiamin => H+ + ADP + Thiamine phosphate  (cytosol)
   Genes: NZ_CP035385_1_1724267_1725085
2. ATP:thiamin-phosphate phosphotransferase, EC 2.7.4.16
   H+ + ATP + Thiamine phosphate => TPP + ADP  (cytosol)

L-ascorbate biosynthesis VII (plants, D-galacturonate pathway)
1. L-Galactono-1,4-lactone:ferricytochrome-c oxidoreductase, EC 1.3.2.3
   2 Cytochrome c3+ + L-Galactono-1,4-lactone => 3 H+ + 2 Cytochrome c2+ + L-Ascorbate  (cytosol)
2. rxn07494, EC 1.3.2.3
   2 Cytochrome c3+ + L-Ascorbate => 2 H+ + 2 Cytochrome c2+ + Dehydroascorbate  (cytosol)

L-ascorbate degradation III
1. rxn02280, EC 1.11.1.11
   2 H+ + 2 Ascorbate radical => L-Ascorbate + Dehydroascorbate  (cytosol)
2. L-Ascorbate:hydrogen-peroxide oxidoreductase, EC 1.11.1.11
   H2O2 + L-Ascorbate => 2 H2O + Dehydroascorbate  (cytosol)

seleno-amino acid detoxification and volatilization II
1. S-Adenosyl-L-methionine:L-methionine S-methyltransferase, EC 2.1.1.12
   L-Methionine + S-Adenosyl-L-methionine <=> S-Adenosyl-homocysteine + S-Methyl-L-methionine  (cytosol)
   Genes: NZ_CP035385_1_1618568_1617366
2. S-Adenosyl-L-methionine:L-methionine S-methyltransferase, EC 2.1.1.12
   S-Adenosyl-L-methionine + Selenomethionine => S-Adenosyl-homocysteine + Se-Methylselenomethionine  (cytosol)
   Genes: NZ_CP035385_1_1618568_1617366

staphyloferrin A biosynthesis
1. ornithine racemase, EC 5.1.1.10, 5.1.1.12
   Ornithine <=> D-Ornithine  (cytosol)
   Genes: NZ_CP035385_1_3784762_3784076

(S)-reticuline biosynthesis I
1. L-Tryptophan:2-oxoglutarate aminotransferase, EC 2.6.1.1, 2.6.1.57, 2.6.1.27
   2-Oxoglutarate + L-Tryptophan <=> L-Glutamate + Indolepyruvate  (cytosol)
   Genes: NZ_CP035385_1_1581564_1580377 or NZ_CP035385_1_326841_328031
2. 5-Hydroxy-L-tryptophan:2-oxoglutarate aminotransferase, EC 2.6.1.1, 2.6.1.57, 2.6.1.27
   2-Oxoglutarate + 5-Hydroxy-L-tryptophan <=> L-Glutamate + 5-Hydroxyindolepyruvate  (cytosol)
   Genes: NZ_CP035385_1_1581564_1580377 or NZ_CP035385_1_326841_328031

L-tyrosine degradation II
1. L-Tryptophan:2-oxoglutarate aminotransferase, EC 2.6.1.1, 2.6.1.57, 2.6.1.27
   2-Oxoglutarate + L-Tryptophan <=> L-Glutamate + Indolepyruvate  (cytosol)
   Genes: NZ_CP035385_1_1581564_1580377 or NZ_CP035385_1_326841_328031
2. 5-Hydroxy-L-tryptophan:2-oxoglutarate aminotransferase, EC 2.6.1.1, 2.6.1.57, 2.6.1.27
   2-Oxoglutarate + 5-Hydroxy-L-tryptophan <=> L-Glutamate + 5-Hydroxyindolepyruvate  (cytosol)
   Genes: NZ_CP035385_1_1581564_1580377 or NZ_CP035385_1_326841_328031

4-hydroxyphenylpyruvate biosynthesis
1. L-Tryptophan:2-oxoglutarate aminotransferase, EC 2.6.1.1, 2.6.1.57, 2.6.1.27
   2-Oxoglutarate + L-Tryptophan <=> L-Glutamate + Indolepyruvate  (cytosol)
   Genes: NZ_CP035385_1_1581564_1580377 or NZ_CP035385_1_326841_328031
2. 5-Hydroxy-L-tryptophan:2-oxoglutarate aminotransferase, EC 2.6.1.1, 2.6.1.57, 2.6.1.27
   2-Oxoglutarate + 5-Hydroxy-L-tryptophan <=> L-Glutamate + 5-Hydroxyindolepyruvate  (cytosol)
   Genes: NZ_CP035385_1_1581564_1580377 or NZ_CP035385_1_326841_328031

atromentin biosynthesis
1. L-Tryptophan:2-oxoglutarate aminotransferase, EC 2.6.1.1, 2.6.1.57, 2.6.1.27
   2-Oxoglutarate + L-Tryptophan <=> L-Glutamate + Indolepyruvate  (cytosol)
   Genes: NZ_CP035385_1_1581564_1580377 or NZ_CP035385_1_326841_328031
2. 5-Hydroxy-L-tryptophan:2-oxoglutarate aminotransferase, EC 2.6.1.1, 2.6.1.57, 2.6.1.27
   2-Oxoglutarate + 5-Hydroxy-L-tryptophan <=> L-Glutamate + 5-Hydroxyindolepyruvate  (cytosol)
   Genes: NZ_CP035385_1_1581564_1580377 or NZ_CP035385_1_326841_328031

L-tyrosine degradation I
1. L-Tryptophan:2-oxoglutarate aminotransferase, EC 2.6.1.1, 2.6.1.57, 2.6.1.27
   2-Oxoglutarate + L-Tryptophan <=> L-Glutamate + Indolepyruvate  (cytosol)
   Genes: NZ_CP035385_1_1581564_1580377 or NZ_CP035385_1_326841_328031
2. 5-Hydroxy-L-tryptophan:2-oxoglutarate aminotransferase, EC 2.6.1.1, 2.6.1.57, 2.6.1.27
   2-Oxoglutarate + 5-Hydroxy-L-tryptophan <=> L-Glutamate + 5-Hydroxyindolepyruvate  (cytosol)
   Genes: NZ_CP035385_1_1581564_1580377 or NZ_CP035385_1_326841_328031

phenylpropanoid biosynthesis, initial reactions
1. L-phenylalanine ammonia-lyase (trans-cinnamate-forming), EC 4.3.1.23, 4.3.1.25
   L-Phenylalanine => NH3 + (E)-Cinnamate  (cytosol)

ephedrine biosynthesis
1. L-phenylalanine ammonia-lyase (trans-cinnamate-forming), EC 4.3.1.23, 4.3.1.25
   L-Phenylalanine => NH3 + (E)-Cinnamate  (cytosol)

trans-cinnamoyl-CoA biosynthesis
1. L-phenylalanine ammonia-lyase (trans-cinnamate-forming), EC 4.3.1.23, 4.3.1.25
   L-Phenylalanine => NH3 + (E)-Cinnamate  (cytosol)

vancomycin resistance I
1. (R)-Lactate:NAD+ oxidoreductase, EC 1.1.1.28
   NAD + D-Lactate <=> H+ + Pyruvate + NADH  (cytosol)
2. D-Ala-D-Ala dipeptidase, EC 3.4.13.22
   H2O + Ala-Ala => 2 D-Alanine  (cytosol)
   Genes: NZ_CP035385_1_2409721_2410272

PWY-8274
1. (R)-Lactate:NAD+ oxidoreductase, EC 1.1.1.28
   NAD + D-Lactate <=> H+ + Pyruvate + NADH  (cytosol)

L-lysine biosynthesis IV
1. Isocitrate:NAD+ oxidoreductase (decarboxylating), EC 1.1.1.286, 1.1.1.41
   NAD + Isocitrate => CO2 + NADH + 2-Oxoglutarate  (cytosol)
2. L-2-Aminoadipate:2-oxoglutarate aminotransferase, EC 2.6.1.39
   2-Oxoglutarate + L-2-Aminoadipate <=> L-Glutamate + 2-Oxoadipate  (cytosol)
   Genes: NZ_CP035385_1_3605714_3604599

coenzyme B biosynthesis
1. Isocitrate:NAD+ oxidoreductase (decarboxylating), EC 1.1.1.286, 1.1.1.41
   NAD + Isocitrate => CO2 + NADH + 2-Oxoglutarate  (cytosol)

L-lysine biosynthesis V
1. Isocitrate:NAD+ oxidoreductase (decarboxylating), EC 1.1.1.286, 1.1.1.41
   NAD + Isocitrate => CO2 + NADH + 2-Oxoglutarate  (cytosol)
2. L-2-Aminoadipate:2-oxoglutarate aminotransferase, EC 2.6.1.39
   2-Oxoglutarate + L-2-Aminoadipate <=> L-Glutamate + 2-Oxoadipate  (cytosol)
   Genes: NZ_CP035385_1_3605714_3604599

4-aminobutanoate degradation IV
1. Succinate-semialdehyde:NAD+ oxidoreductase, EC 1.2.1.24
   H2O + NAD + 4-Oxobutanoate => 2 H+ + NADH + Succinate  (cytosol)
   Genes: NZ_CP035385_1_1187028_1185559 or NZ_CP035385_1_2208877_2210373 or NZ_CP035385_1_2261572_2263008 or NZ_CP035385_1_2338195_2339535 or NZ_CP035385_1_2487353_2485905 or NZ_CP035385_1_3870163_3868730 or NZ_CP035385_1_4301117_4299681 or NZ_CP035385_1_4646031_4644496 or NZ_CP035385_1_571701_573122 or NZ_CP035385_1_590638_589175

N-methylpyrrolidone degradation
1. Succinate-semialdehyde:NAD+ oxidoreductase, EC 1.2.1.24
   H2O + NAD + 4-Oxobutanoate => 2 H+ + NADH + Succinate  (cytosol)
   Genes: NZ_CP035385_1_1187028_1185559 or NZ_CP035385_1_2208877_2210373 or NZ_CP035385_1_2261572_2263008 or NZ_CP035385_1_2338195_2339535 or NZ_CP035385_1_2487353_2485905 or NZ_CP035385_1_3870163_3868730 or NZ_CP035385_1_4301117_4299681 or NZ_CP035385_1_4646031_4644496 or NZ_CP035385_1_571701_573122 or NZ_CP035385_1_590638_589175

nicotine degradation II (pyrrolidine pathway)
1. Succinate-semialdehyde:NADP+ oxidoreductase, EC 1.2.1.79
   H2O + NADP + 4-Oxobutanoate => 2 H+ + NADPH + Succinate  (cytosol)
   Genes: NZ_CP035385_1_1187028_1185559 or NZ_CP035385_1_2208877_2210373 or NZ_CP035385_1_2261572_2263008 or NZ_CP035385_1_2338195_2339535 or NZ_CP035385_1_2487326_2485905 or NZ_CP035385_1_3870163_3868730 or NZ_CP035385_1_4301117_4299681 or NZ_CP035385_1_4646031_4644496 or NZ_CP035385_1_571692_573056 or NZ_CP035385_1_590638_589175

jadomycin biosynthesis
1. Acetyl-CoA:carbon-dioxide ligase (ADP-forming), EC 6.4.1.2
   ATP + H2CO3 + Acetyl-CoA => Phosphate + H+ + ADP + Malonyl-CoA  (cytosol)
   Genes: (NZ_CP035385_1_3320623_3319721 or NZ_CP035385_1_4386979_4386155) and NZ_CP035385_1_4386146_4385349 and NZ_CP035385_1_834625_835578

mannitol degradation I
1. D-Mannitol-1-phosphate:NAD+ 5-oxidoreductase, EC 1.1.1.17
   NAD + D-mannitol-1-phosphate <=> H+ + NADH + D-fructose-6-phosphate  (cytosol)
   Genes: NZ_CP035385_1_4653465_4654610
2. D-Mannitol-1-phosphate:NAD+ 5-oxidoreductase, EC 1.1.1.17
   NAD + D-mannitol-1-phosphate <=> H+ + NADH + 6-O-phosphonato-beta-D-fructofuranose  (cytosol)
   Genes: NZ_CP035385_1_3649354_3650130 or NZ_CP035385_1_4653465_4654610

D-mannose degradation I
1. D-mannose-6-phosphate aldose-ketose-isomerase, EC 5.3.1.8
   D-mannose-6-phosphate <=> D-fructose-6-phosphate  (cytosol)
   Genes: NZ_CP035385_1_2106797_2105625
2. D-mannose-6-phosphate aldose-ketose-isomerase, EC 5.3.1.8
   D-mannose-6-phosphate <=> 6-O-phosphonato-beta-D-fructofuranose  (cytosol)
   Genes: NZ_CP035385_1_2106797_2105625

urea degradation I
1. Urea:carbon-dioxide ligase (ADP-forming), EC 6.3.4.6, 3.5.1.45
   ATP + Urea + H2CO3 => Phosphate + H+ + ADP + Allophanate  (cytosol)
2. Urea carboxylase, EC 6.3.4.6, 3.5.1.45
   H2O + CO2 + ATP + Urea => Phosphate + 2 H+ + ADP + Allophanate  (cytosol)

L-cysteine degradation II
1. L-Cysteine hydrogen-sulfide-lyase (deaminating; pyruvate-forming), EC 4.4.1.13, 4.4.1.6, 4.4.1.8
   H2O + L-Cysteine => H+ + Pyruvate + NH3 + H2S  (cytosol)
   Genes: NZ_CP035385_1_2000799_1999672 or NZ_CP035385_1_4710778_4709621

nitrate reduction V (assimilatory)
1. Nitrite reductase (NAD(P)H), EC 1.7.1.4, 1.6.6.4
   5 H+ + Nitrite + 3 NADPH => 2 H2O + NH3 + 3 NADP  (cytosol)
   Genes: NZ_CP035385_1_2678046_2675251 or NZ_CP035385_1_4400705_4403122

nitrate reduction II (assimilatory)
1. nitrite:NAD+ oxidoreductase, EC 1.7.1.1, 1.6.6.1
   H+ + NADH + Nitrate => H2O + Nitrite + NAD  (cytosol)
   Genes: (NZ_CP035385_1_1986763_1984625 or NZ_CP035385_1_2675251_2673218 or NZ_CP035385_1_354784_352661) and NZ_CP035385_1_2679228_2678125 and NZ_CP035385_1_4319112_4320107
2. Ammonia:ferredoxin oxidoreductase, EC 1.7.7.1
   8 H+ + Nitrite + 6 Reducedferredoxin => 2 H2O + NH3 + 6 Oxidizedferredoxin  (cytosol)

2-nitrobenzoate degradation II
1. Anthranilate,NADH:oxygen oxidoreductase (1,2-hydroxylating, deaminating, decarboxylating), EC 1.14.12.1
   3 H+ + O2 + NADH + Anthranilate => CO2 + NH3 + NAD + Catechol  (cytosol)
2. Anthranilate,NADPH:oxygen oxidoreductase (1,2-hydroxylating, deaminating, decarboxylating), EC 1.14.12.1
   3 H+ + O2 + NADPH + Anthranilate => CO2 + NH3 + NADP + Catechol  (cytosol)

anthranilate degradation I (aerobic)
1. Anthranilate,NADH:oxygen oxidoreductase (1,2-hydroxylating, deaminating, decarboxylating), EC 1.14.12.1
   3 H+ + O2 + NADH + Anthranilate => CO2 + NH3 + NAD + Catechol  (cytosol)
2. Anthranilate,NADPH:oxygen oxidoreductase (1,2-hydroxylating, deaminating, decarboxylating), EC 1.14.12.1
   3 H+ + O2 + NADPH + Anthranilate => CO2 + NH3 + NADP + Catechol  (cytosol)

3-oxoadipate degradation
1. Succinyl-CoA:acetyl-CoA C-acyltransferase, EC 2.3.1.16
   CoA + 3-Oxoadipyl-CoA => Acetyl-CoA + Succinyl-CoA  (cytosol)
   Genes: NZ_CP035385_1_2227437_2228636 or NZ_CP035385_1_3798799_3797633

4-methylcatechol degradation (ortho cleavage)
1. Succinyl-CoA:acetyl-CoA C-acyltransferase, EC 2.3.1.16
   CoA + 3-Oxoadipyl-CoA => Acetyl-CoA + Succinyl-CoA  (cytosol)
   Genes: NZ_CP035385_1_2227437_2228636 or NZ_CP035385_1_3798799_3797633

thiosulfate oxidation I (to tetrathionate)
1. hydrogen-sulfide:NADP+ oxidoreductase, EC 1.8.1.2
   3 H+ + 3 NADPH + Sulfite => 3 H2O + 3 NADP + H2S  (cytosol)
   Genes: NZ_CP035385_1_3702711_3701002 and NZ_CP035385_1_3704516_3702714

GDP-N-formyl-alpha-D-perosamine biosynthesis
1. GDP-mannose 4,6-hydro-lyase (GDP-4-dehydro-6-deoxy-D-mannose-forming), EC 4.2.1.47
   GDP-mannose => H2O + GDP-4-dehydro-D-rhamnose  (cytosol)
   Genes: NZ_CP035385_1_3100239_3099121

GDP-6-deoxy-D-talose biosynthesis
1. GDP-mannose 4,6-hydro-lyase (GDP-4-dehydro-6-deoxy-D-mannose-forming), EC 4.2.1.47
   GDP-mannose => H2O + GDP-4-dehydro-D-rhamnose  (cytosol)
   Genes: NZ_CP035385_1_3100239_3099121

GDP-D-perosamine biosynthesis
1. GDP-mannose 4,6-hydro-lyase (GDP-4-dehydro-6-deoxy-D-mannose-forming), EC 4.2.1.47
   GDP-mannose => H2O + GDP-4-dehydro-D-rhamnose  (cytosol)
   Genes: NZ_CP035385_1_3100239_3099121

GDP-L-colitose biosynthesis
1. GDP-mannose 4,6-hydro-lyase (GDP-4-dehydro-6-deoxy-D-mannose-forming), EC 4.2.1.47
   GDP-mannose => H2O + GDP-4-dehydro-D-rhamnose  (cytosol)
   Genes: NZ_CP035385_1_3100239_3099121

GDP-mycosamine biosynthesis
1. GDP-mannose 4,6-hydro-lyase (GDP-4-dehydro-6-deoxy-D-mannose-forming), EC 4.2.1.47
   GDP-mannose => H2O + GDP-4-dehydro-D-rhamnose  (cytosol)
   Genes: NZ_CP035385_1_3100239_3099121

PWY-8225
1. GDP-mannose 4,6-hydro-lyase (GDP-4-dehydro-6-deoxy-D-mannose-forming), EC 4.2.1.47
   GDP-mannose => H2O + GDP-4-dehydro-D-rhamnose  (cytosol)
   Genes: NZ_CP035385_1_3100239_3099121

L-ascorbate biosynthesis II (L-gulose pathway)
1. GDPmannose 3,5-epimerase, EC 5.1.3.18
   GDP-mannose <=> GDP-L-galactose  (cytosol)
2. rxn07487, EC 5.1.3.18
   GDP-mannose <=> GDP-L-gulose  (cytosol)

GDP-L-galactose biosynthesis
1. GDPmannose 3,5-epimerase, EC 5.1.3.18
   GDP-mannose <=> GDP-L-galactose  (cytosol)
2. rxn07487, EC 5.1.3.18
   GDP-mannose <=> GDP-L-gulose  (cytosol)

homoglutathione biosynthesis
1. L-Glutamate:L-cysteine gamma-ligase (ADP-forming), EC 6.3.2.2
   ATP + L-Glutamate + L-Cysteine => Phosphate + H+ + ADP + gamma-Glutamylcysteine  (cytosol)
   Genes: NZ_CP035385_1_1164872_1163754 or NZ_CP035385_1_3635749_3634208

ergothioneine biosynthesis I (bacteria)
1. L-Glutamate:L-cysteine gamma-ligase (ADP-forming), EC 6.3.2.2
   ATP + L-Glutamate + L-Cysteine => Phosphate + H+ + ADP + gamma-Glutamylcysteine  (cytosol)
   Genes: NZ_CP035385_1_1164872_1163754 or NZ_CP035385_1_3635749_3634208

L-cysteine biosynthesis VIII (Thermococcus kodakarensis)
1. O3-acetyl-L-serine:hydrogen-sulfide 2-amino-2-carboxyethyltransferase, EC 2.5.1.47
   O-Acetyl-L-serine + H2S => Acetate + L-Cysteine  (cytosol)
   Genes: NZ_CP035385_1_3371141_3372076 or NZ_CP035385_1_3376790_3376305

PWY3
1. L-cysteinylglycine dipeptidase, EC 3.4.11.1, 3.4.1.1
   H2O + Cys-Gly => Glycine + L-Cysteine  (cytosol)
   Genes: NZ_CP035385_1_3417067_3418173 or NZ_CP035385_1_4262719_4264227 or NZ_CP035385_1_886263_884809
2. rxn12003, EC 3.4.11.1, 3.4.1.1
   H2O + R-S-Cysteinylglycine <=> H+ + Glycine + R-S-Alanine  (cytosol)
   Genes: NZ_CP035385_1_3417067_3418173 or NZ_CP035385_1_4262719_4264227

PWY-8120
1. beta-alanine:2-oxoglutarate aminotransferase, EC 2.6.1.19
   2-Oxoglutarate + beta-Alanine <=> L-Glutamate + 3-Oxopropanoate  (cytosol)
   Genes: NZ_CP035385_1_4484783_4483524
2. 3-hydroxypropionate:NADP+ oxidoreductase, EC 1.1.1.298
   H+ + NADPH + 3-Oxopropanoate => NADP + Hydracrylic acid  (cytosol)
   Genes: NZ_CP035385_1_1636871_1636287

glycine biosynthesis I
1. 5,10-Methylenetetrahydrofolate:glycine hydroxymethyltransferase, EC 2.1.2.1
   H2O + Glycine + 5-10-Methylenetetrahydrofolate <=> L-Serine + Tetrahydrofolate  (cytosol)
   Genes: NZ_CP035385_1_3491802_3490555
2. 5,10-methylenetetrahydromethanopterin:glycine hydroxymethyltransferase, EC 2.1.2.1
   L-Serine + H4MPT => H2O + Glycine + 5,10-Methylenetetrahydromethanopterin  (cytosol)
   Genes: NZ_CP035385_1_3491802_3490555

pyrimidine nucleobases salvage I
1. UMP:diphosphate phospho-alpha-D-ribosyltransferase, EC 2.4.2.9
   PRPP + Uracil => PPi + H+ + UMP  (cytosol)
   Genes: NZ_CP035385_1_3421062_3420439

anthranilate degradation III (anaerobic)
1. Anthranilate:CoA ligase (AMP-forming), EC 6.2.1.32
   ATP + CoA + Anthranilate => PPi + AMP + Anthranilyl-CoA  (cytosol)
2. N-Methylanthranilate:CoA ligase (AMP-forming), EC 6.2.1.32
   ATP + CoA + N-Methylanthranilate => PPi + AMP + N-Methylanthraniloyl-CoA  (cytosol)

2-heptyl-3-hydroxy-4(1H)-quinolone biosynthesis
1. Anthranilate:CoA ligase (AMP-forming), EC 6.2.1.32
   ATP + CoA + Anthranilate => PPi + AMP + Anthranilyl-CoA  (cytosol)
2. N-Methylanthranilate:CoA ligase (AMP-forming), EC 6.2.1.32
   ATP + CoA + N-Methylanthranilate => PPi + AMP + N-Methylanthraniloyl-CoA  (cytosol)

aurachin RE biosynthesis
1. Anthranilate:CoA ligase (AMP-forming), EC 6.2.1.32
   ATP + CoA + Anthranilate => PPi + AMP + Anthranilyl-CoA  (cytosol)
2. N-Methylanthranilate:CoA ligase (AMP-forming), EC 6.2.1.32
   ATP + CoA + N-Methylanthranilate => PPi + AMP + N-Methylanthraniloyl-CoA  (cytosol)

aurachin A, B, C and D biosynthesis
1. Anthranilate:CoA ligase (AMP-forming), EC 6.2.1.32
   ATP + CoA + Anthranilate => PPi + AMP + Anthranilyl-CoA  (cytosol)
2. N-Methylanthranilate:CoA ligase (AMP-forming), EC 6.2.1.32
   ATP + CoA + N-Methylanthranilate => PPi + AMP + N-Methylanthraniloyl-CoA  (cytosol)

acridone alkaloid biosynthesis
1. chorismate pyruvate-lyase (amino-accepting; anthranilate-forming), EC 4.1.3.27
   NH3 + Chorismate => H2O + H+ + Pyruvate + Anthranilate  (cytosol)
   Genes: (NZ_CP035385_1_2623160_2624719 or NZ_CP035385_1_2789225_2790550) and NZ_CP035385_1_4397604_4397044
2. Chorismate pyruvate-lyase (amino-accepting), EC 4.1.3.27
   L-Glutamine + Chorismate => H+ + Pyruvate + L-Glutamate + Anthranilate  (cytosol)
   Genes: (NZ_CP035385_1_2623160_2624719 or NZ_CP035385_1_2789225_2790550) and NZ_CP035385_1_4397604_4397044

glycerol degradation II
1. glycerol:NAD+ 2-oxidoreductase, EC 1.1.1.6
   NAD + Glycerol <=> H+ + NADH + Glycerone  (cytosol)
   Genes: NZ_CP035385_1_4702503_4703603
2. ATP:glycerone phosphotransferase, EC 2.7.1.29
   ATP + Glycerone => H+ + ADP + Glycerone-phosphate  (cytosol)
   Genes: NZ_CP035385_1_4271061_4269427

prenylated FMNH2 biosynthesis
1. ATP:choline phosphotransferase, EC 2.7.1.32
   Choline + ATP => H+ + ADP + Phosphocholine  (cytosol)
   Genes: NZ_CP035385_1_3141569_3140802

phosphatidylcholine resynthesis via glycerophosphocholine
1. sn-Glycero-3-phosphocholine glycerophosphohydrolase, EC 3.1.4.46
   H2O + Glycerophosphocholine => H+ + Choline + Glycerol-3-phosphate  (cytosol)
   Genes: NZ_CP035385_1_3250512_3249520
2. sn-Glycero-3-phosphoethanolamine glycerophosphohydrolase, EC 3.1.4.46
   H2O + Glycerophosphoethanolamine => H+ + Glycerol-3-phosphate + Aminoethanol  (cytosol)
   Genes: NZ_CP035385_1_3250512_3249520

glycerol degradation V
1. glycerol:NAD+ 2-oxidoreductase, EC 1.1.1.6
   NAD + Glycerol <=> H+ + NADH + Glycerone  (cytosol)
   Genes: NZ_CP035385_1_4702503_4703603

traumatin and (Z)-3-hexen-1-yl acetate biosynthesis
1. Glycerol:NADP+ oxidoreductase, EC 1.1.1.21, 1.1.1.139
   NADP + Glycerol <=> H+ + NADPH + D-Glyceraldehyde  (cytosol)
   Genes: NZ_CP035385_1_4016296_4017114
2. indole-3-ethanol:NADP+ oxidoreductase, EC 1.1.1.2, 1.1.1.191
   NADP + Tryptophol <=> H+ + NADPH + Indoleacetaldehyde  (cytosol)

erythritol biosynthesis I
1. Glycerol:NADP+ oxidoreductase, EC 1.1.1.21, 1.1.1.139
   NADP + Glycerol <=> H+ + NADPH + D-Glyceraldehyde  (cytosol)
   Genes: NZ_CP035385_1_4016296_4017114
2. indole-3-ethanol:NADP+ oxidoreductase, EC 1.1.1.2, 1.1.1.191
   NADP + Tryptophol <=> H+ + NADPH + Indoleacetaldehyde  (cytosol)

erythritol biosynthesis II
1. Glycerol:NADP+ oxidoreductase, EC 1.1.1.21, 1.1.1.139
   NADP + Glycerol <=> H+ + NADPH + D-Glyceraldehyde  (cytosol)
   Genes: NZ_CP035385_1_4016296_4017114
2. indole-3-ethanol:NADP+ oxidoreductase, EC 1.1.1.2, 1.1.1.191
   NADP + Tryptophol <=> H+ + NADPH + Indoleacetaldehyde  (cytosol)

PRPP biosynthesis
1. ATP:D-ribose-5-phosphate diphosphotransferase, EC 2.7.6.1
   ATP + ribose-5-phosphate => H+ + AMP + PRPP  (cytosol)
   Genes: NZ_CP035385_1_2696045_2696989
2. ATP:D-ribose-5-phosphate diphosphotransferase, EC 2.7.6.1
   ATP + alpha-D-Ribose 5-phosphate => H+ + AMP + PRPP  (cytosol)
   Genes: NZ_CP035385_1_2696045_2696989

L-glucose degradation
1. ATP:2-dehydro-3-deoxy-galactonokinase, EC 2.7.1.178, 2.7.1.58
   ATP + 2-Dehydro-3-deoxy-D-galactonate => H+ + ADP + 2-Dehydro-3-deoxy-D-galactonate 6-phosphate  (cytosol)
   Genes: NZ_CP035385_1_11260_12135
2. 2-dehydro-3-deoxy-D-galactonate-6-phosphate D-glyceraldehyde-3-phosphate-lyase (pyruvate-forming), EC 4.1.2.55, 4.1.2.21
   2-Dehydro-3-deoxy-D-galactonate 6-phosphate <=> Pyruvate + Glyceraldehyde3-phosphate  (cytosol)
   Genes: NZ_CP035385_1_12122_12736 or NZ_CP035385_1_2836619_2835984

D-tagatose degradation
1. D-tagatose 1,6-bisphosphate D-glyceraldehyde-3-phosphate-lyase (glycerone-phosphate-forming), EC 4.1.2.40
   D-Tagatose 1,6-biphosphate <=> Glycerone-phosphate + Glyceraldehyde3-phosphate  (cytosol)
   Genes: NZ_CP035385_1_4188774_4190048 and NZ_CP035385_1_4195206_4196057

canavanine biosynthesis
1. L-Citrulline:L-aspartate ligase (AMP-forming), EC 6.3.4.5
   ATP + Citrulline + L-Aspartate => PPi + 2 H+ + AMP + L-Argininosuccinate  (cytosol)
   Genes: NZ_CP035385_1_4226988_4228319
2. 2-(Nomega-L-arginino)succinate arginine-lyase (fumarate-forming), EC 4.3.2.1
   L-Argininosuccinate <=> Fumarate + L-Arginine  (cytosol)
   Genes: NZ_CP035385_1_4694773_4693406

guanine and guanosine salvage III
1. ATP:inosine 5'-phosphotransferase, EC 2.7.1.73
   ATP + Inosine => H+ + ADP + IMP  (cytosol)
   Genes: NZ_CP035385_1_1089382_1090683
2. ATP:guanosine 5'-phosphotransferase, EC 2.7.1.73
   ATP + Guanosine => H+ + ADP + GMP  (cytosol)
   Genes: NZ_CP035385_1_1089382_1090683

cannabinoid biosynthesis
1. Butanoate:CoA ligase (AMP-forming), EC 6.2.1.3
   ATP + CoA + Butyrate => PPi + H+ + AMP + Butyryl-CoA  (cytosol)

AC-BUT-COATRANS
1. Butanoyl-CoA:acetate CoA-transferase, EC 2.8.3.8
   Acetate + Butyryl-CoA <=> Acetyl-CoA + Butyrate  (cytosol)

aldoxime degradation
1. Nicotinamide amidohydrolase, EC 3.5.1.19
   H2O + Nicotinamide => NH3 + Niacin  (cytosol)
   Genes: NZ_CP035385_1_1898198_1897560

4-hydroxybenzoate biosynthesis IV (plants)
1. 4-hydroxybenzaldehyde:NAD+ oxidoreductase, EC 1.2.1.28
   H2O + NAD + p-Hydroxybenzaldehyde <=> 2 H+ + NADH + 4-Hydroxybenzoate  (cytosol)
   Genes: NZ_CP035385_1_1187028_1185559 or NZ_CP035385_1_2208910_2210385 or NZ_CP035385_1_2338123_2339532 or NZ_CP035385_1_3870163_3868730 or NZ_CP035385_1_4301117_4299681 or NZ_CP035385_1_4646031_4644496 or NZ_CP035385_1_571701_573122 or NZ_CP035385_1_590638_589175
2. 3-hydroxybenzaldehyde:NAD+ oxidoreductase, EC 1.2.1.28
   H2O + NAD + 3-Hydroxybenzaldehyde <=> 2 H+ + NADH + 3-Hydroxybenzoate  (cytosol)
   Genes: NZ_CP035385_1_1187028_1185559 or NZ_CP035385_1_2208910_2210385 or NZ_CP035385_1_2338123_2339532 or NZ_CP035385_1_3870163_3868730 or NZ_CP035385_1_4301117_4299681 or NZ_CP035385_1_4646031_4644496 or NZ_CP035385_1_571701_573122 or NZ_CP035385_1_590638_589175

4-chlorobenzoate degradation
1. 4-hydroxybenzoate,NADPH:oxygen oxidoreductase (3-hydroxylating), EC 1.14.13.2
   H+ + O2 + NADPH + 4-Hydroxybenzoate => H2O + NADP + Protocatechuate  (cytosol)

4-methylphenol degradation to protocatechuate
1. 4-hydroxybenzoate,NADPH:oxygen oxidoreductase (3-hydroxylating), EC 1.14.13.2
   H+ + O2 + NADPH + 4-Hydroxybenzoate => H2O + NADP + Protocatechuate  (cytosol)

bisphenol A degradation
1. 4-hydroxybenzoate,NADPH:oxygen oxidoreductase (3-hydroxylating), EC 1.14.13.2
   H+ + O2 + NADPH + 4-Hydroxybenzoate => H2O + NADP + Protocatechuate  (cytosol)

polybrominated dihydroxylated diphenyl ethers biosynthesis
1. chorismate pyruvate-lyase (4-hydroxybenzoate-forming), EC 4.1.3.40
   Chorismate => Pyruvate + 4-Hydroxybenzoate  (cytosol)
   Genes: NZ_CP035385_1_312026_312520
2. 4-hydroxybenzoate,NADPH:oxygen oxidoreductase (3-hydroxylating), EC 1.14.13.2
   H+ + O2 + NADPH + 4-Hydroxybenzoate => H2O + NADP + Protocatechuate  (cytosol)

spongiadioxin C biosynthesis
1. chorismate pyruvate-lyase (4-hydroxybenzoate-forming), EC 4.1.3.40
   Chorismate => Pyruvate + 4-Hydroxybenzoate  (cytosol)
   Genes: NZ_CP035385_1_312026_312520
2. 4-hydroxybenzoate,NADPH:oxygen oxidoreductase (3-hydroxylating), EC 1.14.13.2
   H+ + O2 + NADPH + 4-Hydroxybenzoate => H2O + NADP + Protocatechuate  (cytosol)

phenol degradation II (anaerobic)
1. 4-Hydroxybenzoate:CoA ligase (AMP-forming), EC 6.2.1.27
   ATP + CoA + 4-Hydroxybenzoate => PPi + AMP + 4-Hydroxybenzoyl-CoA  (cytosol)

4-hydroxybenzoate biosynthesis II (bacteria)
1. chorismate pyruvate-lyase (4-hydroxybenzoate-forming), EC 4.1.3.40
   Chorismate => Pyruvate + 4-Hydroxybenzoate  (cytosol)
   Genes: NZ_CP035385_1_312026_312520